One subsystem of AGORA2 Staphylococcus aureus subsp aureus 21345, a genome-scale metabolic model of Staphylococcus aureus subsp aureus 21345, version 2.01: 13 reactions and 12 genes.

1. 3,4-Dihydroxy-2-butanone-4-phosphate synthase, EC 4.1.99.12
   D-ribulose 5-phosphate(2-) → 3,4-dihydroxy-2-butanone 4-phosphate + Formate + H+  (cytosol)
   Genes: 904774.3.1271_6.peg
   MetaNetX MNXR26412

2. riboflavin synthase, EC 2.5.1.9
   4-(1-D-Ribitylamino)-5-aminouracil + 3,4-dihydroxy-2-butanone 4-phosphate → 6,7-Dimethyl-8-(1-D-ribityl)lumazine + 2 H2O + phosphate  (cytosol)
   Genes: 904774.3.1270_8.peg
   MetaNetX MNXR82301

3. riboflavin synthase, EC 2.5.1.9
   2 6,7-Dimethyl-8-(1-D-ribityl)lumazine → 4-(1-D-Ribitylamino)-5-aminouracil + Riboflavin  (cytosol)
   Genes: 904774.3.1272_10.peg
   MetaNetX MNXR84099

4. Riboflavin Kinase, EC 2.7.1.26
   ATP + Riboflavin → ADP + FMN + H+  (cytosol)
   Genes: 904774.3.2350_19_17.peg
   KEGG R00549; MetaNetX MNXR103429

5. FMN Adenylyltransferase, EC 2.7.7.2
   ATP + FMN + H+ → FAD + Diphosphate  (cytosol)
   Genes: 904774.3.2350_19_17.peg
   Rhea 17240; KEGG R00161; MetaNetX MNXR95501

6. diaminohydroxyphosphoribosylaminopryrimidine deaminase (25drapp), EC 3.5.4.26
   2,5-Diamino-6-(ribosylamino)-4-(3H)-pyrimidinone 5-phosphate + H2O + H+ → 5-Amino-6-(5-phosphoribosylamino)uracil + Ammonium  (cytosol)
   Genes: 904774.3.1273_2_5.peg

7. 5-amino-6-(5-phosphoribosylamino)uracil reductase, EC 1.1.1.193
   5-Amino-6-(5-phosphoribosylamino)uracil + H+ + NADPH → 5-Amino-6-(5-phosphoribitylamino)uracil + NADP+  (cytosol)
   Genes: 904774.3.1273_2_5.peg
   MetaNetX MNXR745

8. pyrimidine phosphatase, EC 3.1.3.-
   5-Amino-6-(5-phosphoribitylamino)uracil + H2O → 4-(1-D-Ribitylamino)-5-aminouracil + phosphate  (cytosol)
   Genes: 904774.3.2276.peg
   MetaNetX MNXR4352

9. Ferroxidase, EC 1.16.3.1
   4 Fe2+ + 4 H+ + O2 → 4 Fe3+ + 2 H2O  (cytosol)
   Genes: SA21345_RS11245
   MetaNetX MNXR2250

10. GTP cyclohydrolase II, EC 3.5.4.25
   GTP + 3 H2O → 2,5-Diamino-6-hydroxy-4-(5-phosphoribosylamino)-pyrimidine + Formate + 2 H+ + Diphosphate  (cytosol)
   Genes: 904774.3.1271_6.peg
   MetaNetX MNXR2835

11. diaminohydroxyphosphoribosylaminopyrimidine deaminase, EC 3.5.4.26
   2,5-Diamino-6-hydroxy-4-(5-phosphoribosylamino)-pyrimidine + H2O + H+ → 5-Amino-6-(5-phosphoribosylamino)uracil + Ammonium  (cytosol)
   Genes: SA21345_RS10485 and SA21345_RS10485
   MetaNetX MNXR82287

12. GTP diphosphokinase, EC 2.7.6.5
   ATP + GTP → AMP + Guanosine 3-diphosphate 5-triphosphate + H+  (cytosol)
   Genes: SA21345_RS08270 or (SA21345_RS13235 or SA21345_RS07625)
   MetaNetX MNXR69192

13. 5-Nucleotidase (dTMP), EC 3.1.3.35, 3.1.3.5, 3.1.3.89
   H2O + NMN → phosphate + N-Ribosylnicotinamide  (cytosol)
   Genes: SA21345_RS06050
   MetaNetX MNXR15016

Genes: 904774.3.1273_2_5.peg, 904774.3.1271_6.peg, SA21345_RS10485, SA21345_RS11245, 904774.3.2350_19_17.peg, SA21345_RS08270, SA21345_RS13235, SA21345_RS07625, SA21345_RS06050, 904774.3.2276.peg, 904774.3.1270_8.peg, 904774.3.1272_10.peg

Subsystem: Vitamin B2 metabolism